One subsystem of CC (cumbof/muODE), a genome-scale metabolic model of an organism or community that the file does not name: 14 reactions and 5 genes.

- UDP-glucose ⇌ UDP-galactose in the cytosol. UDPglucose 4-epimerase (EC 5.1.3.2), encoded by CP102277_1_2910.
- UDP-glucose + D-Galactose 1-phosphate ⇌ Glucose-1-phosphate + UDP-galactose in the cytosol. UDPglucose:alpha-D-galactose-1-phosphate uridylyltransferase (EC 2.7.7.12), encoded by CP102277_1_1400.
- Glucose-1-phosphate ⇌ D-glucose-6-phosphate in the cytosol. alpha-D-Glucose 1-phosphate 1,6-phosphomutase (EC 5.4.2.2), encoded by CP102277_1_629.
- Glucose-1-phosphate ⇌ beta-D-Glucose 6-phosphate in the cytosol. alpha-D-glucose 1,6-phosphomutase (EC 5.4.2.2), encoded by CP102277_1_629.
- UDP-N-acetylglucosamine ⇌ UDP-N-acetyl-D-galactosamine in the cytosol. UDP-N-acetyl-D-glucosamine 4-epimerase (EC 5.1.3.7), encoded by CP102277_1_2910.
- Ribose 1-phosphate ⇌ ribose-5-phosphate in the cytosol. D-Ribose 1,5-phosphomutase (EC 5.4.2.7), encoded by CP102277_1_2286 or CP102277_1_629.
- D-Glucose ⇌ beta-D-Glucose in the cytosol. D-glucose 1-epimerase (EC 5.1.3.3), encoded by CP102277_1_2648.
- dTDPglucose ⇌ dTDP-galactose in the cytosol. dTDPglucose 4-epimerase (EC 5.1.3.2), encoded by CP102277_1_2910.
- alpha-D-Hexose 1-phosphate ⇌ alpha-D-Hexose 6-phosphate in the cytosol. alpha-D-Hexose 1-phosphate 1,6-phosphomutase (EC 5.4.2.2), encoded by CP102277_1_629.
- beta D-Galactose ⇌ Galactose in the cytosol. aldose-1-epimerase (EC 5.1.3.3), encoded by CP102277_1_2648.
- ATP + Galactose → H+ + ADP + D-Galactose 1-phosphate in the cytosol. ATP:D-galactose 1-phosphotransferase (EC 2.7.1.6), no gene assigned.
- Ribose 1-phosphate ⇌ alpha-D-Ribose 5-phosphate in the cytosol. D-Ribose 1,5-phosphomutase (EC 5.4.2.7), encoded by CP102277_1_2286 or CP102277_1_629.
- ATP + beta D-Galactose → H+ + ADP + D-Galactose 1-phosphate in the cytosol. ATP:D-galactose 1-phosphotransferase (EC 2.7.1.6), no gene assigned.
- ATP + alpha-D-Galactose → H+ + ADP + D-Galactose 1-phosphate in the cytosol. ATP:D-galactose 1-phosphotransferase (EC 2.7.1.6), no gene assigned.

Genes: CP102277_1_2910, CP102277_1_1400, CP102277_1_629, CP102277_1_2286, CP102277_1_2648

Subsystem: D-galactose degradation I (Leloir pathway)